# One carbon pool by folate - Lactobacillus amylovorus GRL1118
KEGG pathway lay00670
Organism: Lactobacillus amylovorus GRL1118 (Prokaryotes > Bacteria > Bacilli > Lactobacillus)
The steps and any description are KEGG's general ones. This genome's genes are matched to them by orthology.
Class: Metabolism > Metabolism of cofactors and vitamins

[C1-unit interconversion, prokaryotes (module M00140, complete in this genome)]
(1) Tetrahydrofolate <=> 5,10-Methylenetetrahydrofolate. 5,10-Methylenetetrahydrofolate + Glycine + H2O <=> Tetrahydrofolate + L-Serine (R00945, EC 2.1.2.1). Catalysed by glycine hydroxymethyltransferase: glyA (LAB52_01285).
(2) 5,10-Methylenetetrahydrofolate <=> 5,10-Methenyltetrahydrofolate. 5,10-Methylenetetrahydrofolate + NADP+ <=> 5,10-Methenyltetrahydrofolate + NADPH (R01220, EC 1.5.1.5). Catalysed by methylenetetrahydrofolate dehydrogenase (NADP+) / methenyltetrahydrofolate cyclohydrolase: LAB52_06860.
(3) 5,10-Methenyltetrahydrofolate <=> 10-Formyltetrahydrofolate. 5,10-Methenyltetrahydrofolate + H2O <=> 10-Formyltetrahydrofolate + H+ (R01655, EC 3.5.4.9). Catalysed by methylenetetrahydrofolate dehydrogenase (NADP+) / methenyltetrahydrofolate cyclohydrolase: LAB52_06860.
(4) 10-Formyltetrahydrofolate <=> Tetrahydrofolate. Tetrahydrofolate + Formate + ATP <=> ADP + Orthophosphate + 10-Formyltetrahydrofolate (R00943, EC 6.3.4.3). Catalysed by formate--tetrahydrofolate ligase: LAB52_05875, LAB52_07870.

[Further reactions]
- 5,10-Methylenetetrahydrofolate <=> Dihydrofolate. dUMP + 5,10-Methylenetetrahydrofolate <=> Dihydrofolate + dTMP (R02101, EC 2.1.1.45). Catalysed by thymidylate synthase: thyA (LAB52_04475).
- Dihydrofolate <=> Tetrahydrofolate. Tetrahydrofolate + NAD+ <=> Dihydrofolate + NADH + H+ (R00936, EC 1.5.1.3). Catalysed by dihydrofolate reductase: LAB52_04480.
- Dihydrofolate <=> Tetrahydrofolate. Tetrahydrofolate + NADP+ <=> Dihydrofolate + NADPH + H+ (R00939, EC 1.5.1.3). Catalysed by dihydrofolate reductase: LAB52_04480.
- Folinic acid => 5,10-Methenyltetrahydrofolate. ATP + Folinic acid + H+ <=> ADP + Orthophosphate + 5,10-Methenyltetrahydrofolate (R02301, EC 6.3.3.2). Catalysed by 5-formyltetrahydrofolate cyclo-ligase: LAB52_07610.
- 5,10-Methenyltetrahydrofolate => Tetrahydrofolate. 5'-Phosphoribosylglycinamide + 5,10-Methenyltetrahydrofolate + H2O <=> 5'-Phosphoribosyl-N-formylglycinamide + Tetrahydrofolate (R04326, EC 2.1.2.2). Catalysed by phosphoribosylglycinamide formyltransferase 1: LAB52_07825.
- 10-Formyltetrahydrofolate => Tetrahydrofolate. L-Methionyl-tRNA + 10-Formyltetrahydrofolate <=> Tetrahydrofolate + N-Formylmethionyl-tRNA (R03940, EC 2.1.2.9). Catalysed by methionyl-tRNA formyltransferase: LAB52_06805.
- 10-Formyltetrahydrofolate <=> Tetrahydrofolate. 10-Formyltetrahydrofolate + 5'-Phosphoribosylglycinamide <=> Tetrahydrofolate + 5'-Phosphoribosyl-N-formylglycinamide (R04325, EC 2.1.2.2). Catalysed by phosphoribosylglycinamide formyltransferase 1: LAB52_07825.
- 10-Formyltetrahydrofolate <=> Tetrahydrofolate. 10-Formyltetrahydrofolate + 1-(5'-Phosphoribosyl)-5-amino-4-imidazolecarboxamide <=> Tetrahydrofolate + 1-(5'-Phosphoribosyl)-5-formamido-4-imidazolecarboxamide (R04560, EC 2.1.2.3). Catalysed by phosphoribosylaminoimidazolecarboxamide formyltransferase / IMP cyclohydrolase: LAB52_07820.
- Folate => Tetrahydrofolate. Tetrahydrofolate + 2 NAD+ <=> Folate + 2 NADH + 2 H+ (R00937, EC 1.5.1.3). Catalysed by dihydrofolate reductase: LAB52_04480.
- Folate => Tetrahydrofolate. Tetrahydrofolate + 2 NADP+ <=> Folate + 2 NADPH + 2 H+ (R00940, EC 1.5.1.3). Catalysed by dihydrofolate reductase: LAB52_04480.
- Folate <=> Dihydrofolate. Dihydrofolate + NAD+ <=> Folate + NADH + H+ (R02235, EC 1.5.1.3). Catalysed by dihydrofolate reductase: LAB52_04480.
- Folate <=> Dihydrofolate. Dihydrofolate + NADP+ <=> Folate + NADPH + H+ (R02236, EC 1.5.1.3). Catalysed by dihydrofolate reductase: LAB52_04480.

[Modules complete in this genome]
- C1-unit interconversion, prokaryotes (M00140)
